AGORA2 Actinomyces naeslundii str Howell 279: Pyrimidine synthesis
Organism: Actinomyces naeslundii str Howell 279
11 reactions and 12 genes.

- 2 ATP + L-glutamine + H2O + Bicarbonate -> 2 ADP + Carbamoyl phosphate + L-glutamate + 2 H+ + phosphate in the cytosol. Carbamoyl-Phosphate Synthase (Glutamine-Hydrolysing) (EC 6.3.5.5), encoded by 1115803.3.1208_4.peg or 1115803.3.1209_1.peg.
- L-aspartate + Carbamoyl phosphate -> N-Carbamoyl-L-aspartate + H+ + phosphate in the cytosol. aspartate carbamoyltransferase (EC 2.1.3.2), encoded by 1115803.3.1206_5.peg.
- (S)-dihydroorotate + H2O <-> N-Carbamoyl-L-aspartate + H+ in the cytosol. Dihydroorotase (EC 3.5.2.3), encoded by 1115803.3.1207_6.peg.
- ATP + L-glutamine + H2O + UTP -> ADP + CTP + L-glutamate + 2 H+ + phosphate in the cytosol. CTP Synthase (Glutamine) (EC 6.3.4.2), encoded by 1115803.3.361_19.peg.
- (S)-dihydroorotate + Ubiquinone-8 -> Orotate + Ubiquinol-8 in the cytosol. dihydoorotic acid dehydrogenase (quinone8) (EC 1.3.5.2), encoded by 1115803.3.385_7.peg.
- Orotate + 5-Phospho-alpha-D-ribose 1-diphosphate -> Orotidine 5-phosphate + Diphosphate in the cytosol. Orotidine-5-phosphate pyrophosphate phosphoribosyltransferase (EC 2.4.2.10), encoded by 1115803.3.741_13.peg.
- H+ + Orotidine 5-phosphate -> CO2 + UMP in the cytosol. Orotidine-5-Phosphate Decarboxylase (EC 4.1.1.23), encoded by 1115803.3.1210_14.peg.
- (S)-dihydroorotate + Menaquinone 8 -> Menaquinol 8 + Orotate in the cytosol. dihydroorotic acid (menaquinone-8) (EC 1.3.5.2), encoded by 1115803.3.385_7.peg.
- GTP + Thymidine -> dTMP + GDP + H+ in the cytosol. thymidine kinase GTPThymidine (EC 2.7.1.21), no gene assigned.
- ATP + Uridine -> ADP + H+ + UMP in the cytosol. Uridine Kinase (ATP:Uridine) (EC 2.7.1.213, 2.7.1.48), no gene assigned.
- alpha-D-Ribose 5-phosphate + uracil <-> H2O + Pseudouridine 5-phosphate in the cytosol. yUMP synthetase (EC 4.2.1.70), encoded by (g.24325.CDS.2046 and g.24325.CDS.2159) or (g.24325.CDS.2555 and unknown genes and g.24325.CDS.478 and unknown gene).